One subsystem of KB18 (AGStecher/OMM12-Resource), a genome-scale metabolic model of Acutalibacter muris: 3 reactions and 2 genes.

- Adenylosuccinate ⇌ AMP + Fumarate in the cytosol. N6-(1,2-dicarboxyethyl)AMP AMP-lyase (fumarate-forming) (EC 4.3.2.2), encoded by QQR30940_1.
- SAICAR ⇌ H+ + Fumarate + AICAR in the cytosol. 1-(5'-Phosphoribosyl)-5-amino-4-(N-succinocarboxamide)-imidazole AMP-lyase (EC 4.3.2.2), encoded by QQR30940_1.
- ATP + L-Aspartate + 5'-Phosphoribosyl-4-carboxy-5-aminoimidazole → H+ + ADP + Phosphate + SAICAR in the cytosol. 1-(5-Phosphoribosyl)-5-amino-4-carboxyimidazole:L-aspartate ligase (ADP-forming) (EC 6.3.2.6), encoded by QQR28593_1.

Genes: QQR30940_1, QQR28593_1

Subsystem: IMPSYN-HIGH-HCO3